One subsystem of blankName (saracardoso/Metabolic_Models), a genome-scale metabolic model of Homo sapiens: 38 reactions and 12 genes.

reaction | equation | compartment | EC | gene rule | PMID
MAR03170 | FAD + heneicosanoyl-CoA → (2E)-heneicosenoyl-CoA + FADH2 | mitochondria | 1.3.8.7, 1.3.8.8, 1.3.8.9, 1.3.99.- | ACADVL or ACADL or ACADM or ACAD9 | -
MAR03171 | (2E)-heneicosenoyl-CoA + H2O → 3-hydroxyheneicosanoyl-CoA | mitochondria | 4.2.1.17 | HADHA and EHHADH and ECHS1 | -
MAR03172 | 3-hydroxyheneicosanoyl-CoA + NAD+ → 3-oxoheneicosanoyl-CoA + H+ + NADH | mitochondria | 1.1.1.35, 1.1.1.211 | HSD17B10 and HADHA and HADH | -
MAR03173 | 3-oxoheneicosanoyl-CoA + CoA → acetyl-CoA + nonadecanoyl-CoA | mitochondria | 2.3.1.16, 1.1.1.211 | HADHA and HADHB and ACAA2 | -
MAR03174 | FAD + nonadecanoyl-CoA → (2E)-nonadecenoyl-CoA + FADH2 | mitochondria | 1.3.8.7, 1.3.8.8, 1.3.8.9, 1.3.99.- | ACADVL or ACADL or ACADM or ACAD9 | -
MAR03175 | (2E)-nonadecenoyl-CoA + H2O → 3-hydroxynonadecanoyl-CoA | mitochondria | 4.2.1.17 | HADHA and EHHADH and ECHS1 | -
MAR03176 | 3-hydroxynonadecanoyl-CoA + NAD+ → 3-oxononadecanoyl-CoA + H+ + NADH | mitochondria | 1.1.1.35, 1.1.1.211 | HSD17B10 and HADHA and HADH | -
MAR03177 | 3-oxononadecanoyl-CoA + CoA → acetyl-CoA + heptadecanoyl-CoA | mitochondria | 2.3.1.16, 1.1.1.211 | HADHA and HADHB and ACAA2 | -
MAR03178 | FAD + heptadecanoyl-CoA → (2E)-heptadecenoyl-CoA + FADH2 | mitochondria | 1.3.8.7, 1.3.8.8, 1.3.8.9, 1.3.99.- | ACADVL or ACADL or ACADM or ACAD9 | -
MAR03179 | (2E)-heptadecenoyl-CoA + H2O → 3-hydroxyheptadecanoyl-CoA | mitochondria | 4.2.1.17 | HADHA and EHHADH and ECHS1 | -
MAR03180 | 3-hydroxyheptadecanoyl-CoA + NAD+ → 3-oxoheptadecanoyl-CoA + H+ + NADH | mitochondria | 1.1.1.35, 1.1.1.211 | HSD17B10 and HADHA and HADH | -
MAR03181 | 3-oxoheptadecanoyl-CoA + CoA → acetyl-CoA + pentadecanoyl-CoA | mitochondria | 2.3.1.16, 1.1.1.211 | HADHA and HADHB and ACAA2 | -
MAR03182 | FAD + pentadecanoyl-CoA → (2E)-pentadecenoyl-CoA + FADH2 | mitochondria | 1.3.8.7, 1.3.8.8, 1.3.8.9, 1.3.99.- | ACADVL or ACADL or ACADM or ACAD9 | -
MAR03183 | (2E)-pentadecenoyl-CoA + H2O → 3-hydroxypentadecanoyl-CoA | mitochondria | 4.2.1.17 | HADHA and EHHADH and ECHS1 | -
MAR03184 | 3-hydroxypentadecanoyl-CoA + NAD+ → 3-oxopentadecanoyl-CoA + H+ + NADH | mitochondria | 1.1.1.35, 1.1.1.211 | HSD17B10 and HADHA and HADH | -
MAR03185 | 3-oxopentadecanoyl-CoA + CoA → acetyl-CoA + tridecanoyl-CoA | mitochondria | 2.3.1.16, 1.1.1.211 | HADHA and HADHB and ACAA2 | -
MAR03186 | FAD + tridecanoyl-CoA → (2E)-tridecenoyl-CoA + FADH2 | mitochondria | 1.3.8.7, 1.3.8.8, 1.3.8.9, 1.3.99.- | ACADVL or ACADL or ACADM or ACAD9 | -
MAR03187 | (2E)-tridecenoyl-CoA + H2O → 3-hydroxytridecanoyl-CoA | mitochondria | 4.2.1.17 | HADHA and EHHADH and ECHS1 | -
MAR03188 | 3-hydroxytridecanoyl-CoA + NAD+ → 3-oxotridecanoyl-CoA + H+ + NADH | mitochondria | 1.1.1.35, 1.1.1.211 | HSD17B10 and HADHA and HADH | -
MAR03189 | 3-oxotridecanoyl-CoA + CoA → acetyl-CoA + undecanoyl-CoA | mitochondria | 2.3.1.16, 1.1.1.211 | HADHA and HADHB and ACAA2 | -
MAR03190 | FAD + undecanoyl-CoA → (2E)-undecenoyl-CoA + FADH2 | mitochondria | 1.3.8.7, 1.3.99.- | ACADM or ACAD9 | -
MAR03191 | (2E)-undecenoyl-CoA + H2O → 3-hydroxyundecanoyl-CoA | mitochondria | 4.2.1.17 | HADHA and EHHADH and ECHS1 | -
MAR03192 | 3-hydroxyundecanoyl-CoA + NAD+ → 3-oxoundecanoyl-CoA + H+ + NADH | mitochondria | 1.1.1.35, 1.1.1.211 | HSD17B10 and HADHA and HADH | -
MAR03193 | 3-oxoundecanoyl-CoA + CoA → acetyl-CoA + nonanoyl-CoA | mitochondria | 2.3.1.16, 1.1.1.211 | HADHA and HADHB and ACAA2 | -
MAR03194 | FAD + nonanoyl-CoA → (2E)-nonenoyl-CoA + FADH2 | mitochondria | 1.3.8.7, 1.3.99.- | ACADM or ACAD9 | -
MAR03195 | (2E)-nonenoyl-CoA + H2O → 3-hydroxynonanoyl-CoA | mitochondria | 4.2.1.17 | HADHA and EHHADH and ECHS1 | -
MAR03196 | 3-hydroxynonanoyl-CoA + NAD+ → 3-oxononanoyl-CoA + H+ + NADH | mitochondria | 1.1.1.35, 1.1.1.211 | HSD17B10 and HADHA and HADH | -
MAR03197 | 3-oxononanoyl-CoA + CoA → acetyl-CoA + heptanoyl-CoA | mitochondria | 2.3.1.16, 1.1.1.211 | HADHA and HADHB and ACAA2 | -
MAR03198 | FAD + heptanoyl-CoA → (2E)-heptenoyl-CoA + FADH2 | mitochondria | 1.3.8.7, 1.3.99.- | ACADM or ACAD9 | -
MAR03199 | (2E)-heptenoyl-CoA + H2O → 3-hydroxyheptanoyl-CoA | mitochondria | 4.2.1.17 | HADHA and EHHADH and ECHS1 | -
MAR03200 | 3-hydroxyheptanoyl-CoA + NAD+ → 3-oxoheptanoyl-CoA + H+ + NADH | mitochondria | 1.1.1.35, 1.1.1.211 | HSD17B10 and HADHA and HADH | -
MAR03201 | 3-oxoheptanoyl-CoA + CoA → acetyl-CoA + pentanoyl-CoA | mitochondria | 2.3.1.16, 1.1.1.211 | HADHA and HADHB and ACAA2 | -
MAR03202 | FAD + pentanoyl-CoA → (2E)-pentenoyl-CoA + FADH2 | mitochondria | 1.3.8.5 | ACADSB | -
MAR03203 | (2E)-pentenoyl-CoA + H2O → 3-hydroxypentanoyl-CoA | mitochondria | 4.2.1.17 | HADHA and EHHADH and ECHS1 | -
MAR03204 | 3-hydroxypentanoyl-CoA + NAD+ → 3-oxopentanoyl-CoA + H+ + NADH | mitochondria | 1.1.1.35, 1.1.1.211 | HSD17B10 and HADHA and HADH | -
MAR03205 | 3-oxopentanoyl-CoA + CoA → acetyl-CoA + propanoyl-CoA | mitochondria | 2.3.1.16, 1.1.1.211 | HADHA and HADHB and ACAA2 | -
MAR03396 | (10Z)-heptadecenoyl-CoA + 7 CoA + 6 FAD + 7 H2O + 7 NAD+ → 7 acetyl-CoA + 6 FADH2 + 7 H+ + 7 NADH + propanoyl-CoA | mitochondria | - | - | - Closed in the default model.
MAR03397 | 9-heptadecenoyl-CoA + 7 CoA + 6 FAD + 7 H2O + 7 NAD+ → 7 acetyl-CoA + 6 FADH2 + 7 H+ + 7 NADH + propanoyl-CoA | mitochondria | - | - | - Closed in the default model.

Genes: ACADVL, ACADL, ACADM, ACAD9, HADHA, EHHADH, ECHS1, HSD17B10, HADH, HADHB, ACAA2, ACADSB

Subsystem: Beta oxidation of odd-chain fatty acids (mitochondrial)